# Cardiolipin Biosynthesis CL(i-13:0/a-15:0/i-17:0/a-13:0) (SMP0055785, PW056702)

Organism: Homo sapiens
Category: Disease

## Description
Cardiolipin (CL) is an important component of the inner mitochondrial membrane where it constitutes about 20% of the total lipid composition. It is essential for the optimal function of numerous enzymes that are involved in mitochondrial energy metabolism. (Wikipedia) Cardiolipin biosynthesis occurs mainly in the mitochondria, but there also exists an alternative synthesis route for CDP-diacylglycerol that takes place in the endoplasmic reticulum. This second route may supplement this pathway. All membrane-localized enzymes are coloured dark green in the image. First, dihydroxyacetone phosphate (or glycerone phosphate) from glycolysis is used by the cytosolic enzyme glycerol-3-phosphate dehydrogenase [NAD(+)] to synthesize sn-glycerol 3-phosphate. Second, the mitochondrial outer membrane enzyme glycerol-3-phosphate acyltransferase esterifies an acyl-group to the sn-1 position of sn-glycerol 3-phosphate to form 1-acyl-sn-glycerol 3-phosphate (lysophosphatidic acid or LPA). Third, the enzyme 1-acyl-sn-glycerol-3-phosphate acyltransferase converts LPA into phosphatidic acid (PA or 1,2-diacyl-sn-glycerol 3-phosphate) by esterifying an acyl-group to the sn-2 position of the glycerol backbone. PA is then transferred to the inner mitochondrial membrane to continue cardiolipin synthesis. Fourth, magnesium-dependent phosphatidate cytidylyltransferase catalyzes the conversion of PA into CDP-diacylglycerol. Fifth, CDP-diacylglycerol--glycerol-3-phosphate 3-phosphatidyltransferase synthesizes phosphatidylglycerophosphate (PGP). Sixth, phosphatidylglycerophosphatase and protein-tyrosine phosphatase dephosphorylates PGP to form phosphatidylglycerol (PG). Last, cardiolipin synthase catalyzes the synthesis of cardiolipin by transferring a phosphatidyl group from a second CDP-diacylglycerol to PG. It requires a divalent metal cation cofactor. Newly synthesized cardiolipins undergo remodeling, a process carried out by the enzyme tafazzin. A mutated tafazzin gene disrupts this post-synthetic remodeling and causes Barth syndrome (BTHS), an X-linked human disease (PMID: 16973164). BTHS patients seem to lack acyl specificity and consequently, many potential cardiolipin species can exist (PMID: 16226238).

## Reactions
1. NADH + Dihydroxyacetone phosphate + Hydrogen Ion => NAD + Glycerol 3-phosphate; catalysed by Glycerol-3-phosphate dehydrogenase [NAD(+)], cytoplasmic (GPD1)
2. Isotridecanoyl-CoA + Glycerol 3-phosphate => Coenzyme A + LPA(i-13:0/0:0); catalysed by Glycerol-3-phosphate acyltransferase 1, mitochondrial (GPAM)
3. LPA(i-13:0/0:0) + Anteisopentadecanoyl-CoA => Coenzyme A + PA(i-13:0/a-15:0); catalysed by 1-acyl-sn-glycerol-3-phosphate acyltransferase epsilon (AGPAT5)
4. Cytidine triphosphate + PA(i-13:0/a-15:0) => CDP-DG(i-13:0/a-15:0) + Pyrophosphate; catalysed by Phosphatidate cytidylyltransferase 2 (CDS2); EC 2.7.7.41
5. CDP-DG(i-13:0/a-15:0) + Glycerol 3-phosphate => PGP(i-13:0/a-15:0) + Cytidine monophosphate; catalysed by CDP-diacylglycerol--glycerol-3-phosphate 3-phosphatidyltransferase, mitochondrial (PGS1); EC 2.7.8.5
6. PGP(i-13:0/a-15:0) + Water => PG(i-13:0/a-15:0) + Phosphate; catalysed by Phosphatidylglycerophosphatase and protein-tyrosine phosphatase 1 (PTPMT1)
7. CDP-DG(i-17:0/a-13:0) + PG(i-13:0/a-15:0) => Cytidine monophosphate + CL(i-13:0/a-15:0/i-17:0/a-13:0); catalysed by Cardiolipin synthase (CRLS1)

## Linked pathways
Glycolysis via Dihydroxyacetone phosphate

## Proteins
Phosphatidate cytidylyltransferase 2 (CDS2, O95674); Cardiolipin synthase (CRLS1, Q9UJA2); CDP-diacylglycerol--glycerol-3-phosphate 3-phosphatidyltransferase, mitochondrial (PGS1, Q32NB8); Glycerol-3-phosphate acyltransferase 1, mitochondrial (GPAM, Q9HCL2); Glycerol-3-phosphate dehydrogenase [NAD(+)], cytoplasmic (GPD1, P21695); Phosphatidylglycerophosphatase and protein-tyrosine phosphatase 1 (PTPMT1, Q8WUK0); 1-acyl-sn-glycerol-3-phosphate acyltransferase epsilon (AGPAT5, Q9NUQ2)

## Metabolites
Anteisopentadecanoyl-CoA; CDP-DG(i-13:0/a-15:0); CDP-DG(i-17:0/a-13:0); CL(i-13:0/a-15:0/i-17:0/a-13:0); Coenzyme A; Cytidine monophosphate; Cytidine triphosphate; Dihydroxyacetone phosphate; Glycerol 3-phosphate; Hydrogen Ion; Isotridecanoyl-CoA; LPA(i-13:0/0:0); NAD; NADH; PA(i-13:0/a-15:0); PG(i-13:0/a-15:0); PGP(i-13:0/a-15:0); Phosphate; Pyrophosphate; Water

## References
PMID 16678169, PMID 21173190, PMID 22409430, PMID 18238778, PMID 16460752, PMID 24549054, PMID 7772607, PMID 14702039, PMID 17974005